A KEGG organism pathway
Organism: Mycobacterium avium subsp. avium (Prokaryotes > Bacteria > Actinomycetota > Mycobacterium)
The steps and any description are KEGG's general ones. This genome's genes are matched to them by orthology.
Only part of this genome's gene assignments is listed here.

Reaction sequence 1:
Step 1: L-Glutamyl-tRNA(Glu) => (S)-4-Amino-5-oxopentanoate. L-Glutamyl-tRNA(Glu) + NADPH + H+ <=> (S)-4-Amino-5-oxopentanoate + tRNA(Glu) + NADP+ (R04109, EC 1.2.1.70). Catalysed by glutamyl-tRNA reductase: hemA (MAA44156_04082).
Step 2: (S)-4-Amino-5-oxopentanoate => 5-Aminolevulinate. 5-Aminolevulinate <=> (S)-4-Amino-5-oxopentanoate (R02272, EC 5.4.3.8). Catalysed by glutamate-1-semialdehyde 2,1-aminomutase: hemL (MAA44156_04062).
Step 3: 5-Aminolevulinate => Porphobilinogen. 2 5-Aminolevulinate <=> Porphobilinogen + 2 H2O (R00036, EC 4.2.1.24). Catalysed by porphobilinogen synthase: hemB (MAA44156_04079).
Step 4: Porphobilinogen => Hydroxymethylbilane. 4 Porphobilinogen + H2O <=> Hydroxymethylbilane + 4 Ammonia (R00084, EC 2.5.1.61). Catalysed by hydroxymethylbilane synthase: hemC (MAA44156_04081).
Step 5: Hydroxymethylbilane => Uroporphyrinogen III. Hydroxymethylbilane <=> Uroporphyrinogen III + H2O (R03165, EC 4.2.1.75). Catalysed by uroporphyrinogen III methyltransferase / synthase: nasF (MAA44156_04080).
Step 6: Uroporphyrinogen III => Precorrin 2. 2 S-Adenosyl-L-methionine + Uroporphyrinogen III <=> 2 S-Adenosyl-L-homocysteine + Precorrin 2 (R03194, EC 2.1.1.107). Catalysed by uroporphyrin-III C-methyltransferase / precorrin-2 dehydrogenase / sirohydrochlorin ferrochelatase: cysG (MAA44156_02020); uroporphyrinogen III methyltransferase / synthase: nasF.
Step 7: Precorrin 2 => Sirohydrochlorin. Precorrin 2 + NAD+ <=> Sirohydrochlorin + NADH + H+ (R03947, EC 1.3.1.76). Catalysed by uroporphyrin-III C-methyltransferase / precorrin-2 dehydrogenase / sirohydrochlorin ferrochelatase: cysG.
Step 8: Sirohydrochlorin => Siroheme. Siroheme + 2 H+ <=> Fe2+ + Sirohydrochlorin (R02864, EC 4.99.1.4). Catalysed by uroporphyrin-III C-methyltransferase / precorrin-2 dehydrogenase / sirohydrochlorin ferrochelatase: cysG.

Reaction sequence 2 (genes listed for only part of it):
Step 1: Uroporphyrinogen III => Precorrin 2. Reaction R03194 (cysG, nasF), as in step 6 of reaction sequence 1.
Step 2: Precorrin 2 => Precorrin 3A. S-Adenosyl-L-methionine + Precorrin 2 <=> S-Adenosyl-L-homocysteine + Precorrin 3A + H+ (R03948, EC 2.1.1.130). Catalysed by precorrin-2 C20-methyltransferase / precorrin-3B C17-methyltransferase: cobI (MAA44156_01801).
Step 3: Precorrin 3A => Precorrin 3B. Reaction R05217.
Step 4: Precorrin 3B => Precorrin 4. S-Adenosyl-L-methionine + Precorrin 3B <=> S-Adenosyl-L-homocysteine + Precorrin 4 (R05180, EC 2.1.1.131). Catalysed by precorrin-2 C20-methyltransferase / precorrin-3B C17-methyltransferase: cobI.
Step 5: Precorrin 4 => Precorrin 5. S-Adenosyl-L-methionine + Precorrin 4 <=> S-Adenosyl-L-homocysteine + Precorrin 5 (R05181, EC 2.1.1.133). Catalysed by precorrin-4/cobalt-precorrin-4 C11-methyltransferase: cobM (MAA44156_01805).
Step 6: Precorrin 5 => Precorrin 6X. Precorrin 6X + Acetate + S-Adenosyl-L-homocysteine <=> Precorrin 5 + S-Adenosyl-L-methionine + H2O (R05219, EC 2.1.1.152). Catalysed by precorrin-6A synthase: MAA44156_03208.
Step 7: Precorrin 6X => Precorrin 6Y. Precorrin 6Y + NADP+ <=> Precorrin 6X + NADPH + H+ (R05150, EC 1.3.1.54). Catalysed by precorrin-6A/cobalt-precorrin-6A reductase: cobK (MAA44156_01804).
Step 8: Precorrin 6Y => Precorrin 8X. 2 S-Adenosyl-L-methionine + Precorrin 6Y <=> 2 S-Adenosyl-L-homocysteine + Precorrin 8X + CO2 (R05149, EC 2.1.1.132). Catalysed by precorrin-6B C5,15-methyltransferase / cobalt-precorrin-6B C5,C15-methyltransferase: cobL (MAA44156_01806).
Step 9: Precorrin 8X <=> Hydrogenobyrinate (R05177, EC 5.4.99.61). Catalysed by precorrin-8X/cobalt-precorrin-8 methylmutase: cobH (MAA44156_01800).
Step 10: Hydrogenobyrinate => Hydrogenobyrinate a,c diamide. Hydrogenobyrinate + 2 L-Glutamine + 2 ATP + 2 H2O <=> Hydrogenobyrinate a,c diamide + 2 Orthophosphate + 2 L-Glutamate + 2 ADP (R05224, EC 6.3.5.9). Catalysed by cobyrinic acid a,c-diamide synthase: cobB_2 (MAA44156_02021).
Step 11: Hydrogenobyrinate a,c diamide => Cob(II)yrinate a,c diamide. Hydrogenobyrinate a,c diamide + Cobalt ion + ATP + H2O <=> Cob(II)yrinate a,c diamide + Orthophosphate + ADP + H+ (R05227, EC 6.6.1.2). Catalysed by cobaltochelatase CobN: cobN (MAA44156_01794).

Reaction sequence 3 (genes listed for only part of it):
Step 1: L-Glutamate => L-Glutamyl-tRNA(Glu). tRNA(Glu) + L-Glutamate + ATP <=> L-Glutamyl-tRNA(Glu) + Diphosphate + AMP (R05578, EC 6.1.1.17). Catalysed by glutamyl-tRNA synthetase: gltX (MAA44156_00858).
Step 2: L-Glutamyl-tRNA(Glu) => (S)-4-Amino-5-oxopentanoate. Reaction R04109 (hemA), as in step 1 of reaction sequence 1.
Step 3: (S)-4-Amino-5-oxopentanoate => 5-Aminolevulinate. Reaction R02272 (hemL), as in step 2 of reaction sequence 1.
Step 4: 5-Aminolevulinate => Porphobilinogen. Reaction R00036 (hemB), as in step 3 of reaction sequence 1.
Step 5: Porphobilinogen => Hydroxymethylbilane. Reaction R00084 (hemC), as in step 4 of reaction sequence 1.
Step 6: Hydroxymethylbilane => Uroporphyrinogen III. Reaction R03165 (nasF), as in step 5 of reaction sequence 1.
Step 7: Uroporphyrinogen III => Coproporphyrinogen III. Reaction R03197.
Step 8: Coproporphyrinogen III => Protoporphyrinogen IX. Reaction R03220 or R06895.
Step 9: Protoporphyrinogen IX => Protoporphyrin. Protoporphyrinogen IX + 3 Oxygen <=> Protoporphyrin + 3 Hydrogen peroxide (R03222, EC 1.3.3.4). Catalysed by protoporphyrinogen/coproporphyrinogen III oxidase: hemY (MAA44156_01897).
Step 10: Protoporphyrin => Heme. Protoporphyrin + Fe2+ <=> Heme + 2 H+ (R00310, EC 4.98.1.1). Catalysed by protoporphyrin/coproporphyrin ferrochelatase: hemH (MAA44156_01164).

Reaction sequence 4 (genes listed for only part of it):
Step 1: Cob(II)yrinate a,c diamide => Adenosyl cobyrinate a,c diamide. 2 ATP + 2 Cob(II)yrinate a,c diamide + [Reduced NADPH---hemoprotein reductase] <=> 2 Triphosphate + 2 Adenosyl cobyrinate a,c diamide + [Oxidized NADPH---hemoprotein reductase] (R12184, EC 2.5.1.17). Catalysed by cob(I)alamin adenosyltransferase: btuR (MAA44156_02022).
Step 2: Adenosyl cobyrinate a,c diamide => Adenosyl cobyrinate hexaamide. Adenosyl cobyrinate a,c diamide + 4 L-Glutamine + 4 ATP + 4 H2O <=> Adenosyl cobyrinate hexaamide + 4 L-Glutamate + 4 Orthophosphate + 4 ADP (R05225, EC 6.3.5.10). Catalysed by adenosylcobyric acid synthase: cobQ (MAA44156_02037).
Step 3: Adenosyl cobyrinate hexaamide => Adenosyl cobinamide. Reaction R07302.
Step 4: Adenosyl cobinamide => Adenosyl cobinamide phosphate. Adenosyl cobinamide + ATP <=> Adenosyl cobinamide phosphate + ADP (R05221, EC 2.7.1.156). Catalysed by adenosylcobinamide kinase / adenosylcobinamide-phosphate guanylyltransferase: cobU (MAA44156_02170). Alternatively: Adenosyl cobinamide + GTP <=> Adenosyl cobinamide phosphate + GDP (R06558, EC 2.7.1.156). Catalysed by adenosylcobinamide kinase / adenosylcobinamide-phosphate guanylyltransferase: cobU.
Step 5: Adenosyl cobinamide phosphate => Adenosine-GDP-cobinamide. Adenosyl cobinamide phosphate + GTP <=> Adenosine-GDP-cobinamide + Diphosphate (R05222, EC 2.7.7.62). Catalysed by adenosylcobinamide kinase / adenosylcobinamide-phosphate guanylyltransferase: cobU.
Step 6: New starting compound: Dimethylbenzimidazole => N1-(5-Phospho-alpha-D-ribosyl)-5,6-dimethylbenzimidazole. Nicotinate D-ribonucleotide + Dimethylbenzimidazole <=> Nicotinate + N1-(5-Phospho-alpha-D-ribosyl)-5,6-dimethylbenzimidazole + H+ (R04148, EC 2.4.2.21). Catalysed by nicotinate-nucleotide--dimethylbenzimidazole phosphoribosyltransferase: cobT (MAA44156_02171).
Step 7: N1-(5-Phospho-alpha-D-ribosyl)-5,6-dimethylbenzimidazole => alpha-Ribazole. N1-(5-Phospho-alpha-D-ribosyl)-5,6-dimethylbenzimidazole + H2O <=> alpha-Ribazole + Orthophosphate (R04594, EC 3.1.3.73). Catalysed by ribonuclease H / adenosylcobalamin/alpha-ribazole phosphatase: pspA_3 (MAA44156_02204).
Step 8: Adenosine-GDP-cobinamide + alpha-Ribazole => Cobamide coenzyme. Reaction R05223.

Reaction sequence 5 (genes listed for only part of it):
Step 1: L-Glutamyl-tRNA(Glu) => (S)-4-Amino-5-oxopentanoate. Reaction R04109 (hemA), as in step 1 of reaction sequence 1.
Step 2: (S)-4-Amino-5-oxopentanoate => 5-Aminolevulinate. Reaction R02272 (hemL), as in step 2 of reaction sequence 1.
Step 3: 5-Aminolevulinate => Porphobilinogen. Reaction R00036 (hemB), as in step 3 of reaction sequence 1.
Step 4: Porphobilinogen => Hydroxymethylbilane. Reaction R00084 (hemC), as in step 4 of reaction sequence 1.
Step 5: Hydroxymethylbilane => Uroporphyrinogen III. Reaction R03165 (nasF), as in step 5 of reaction sequence 1.
Step 6: Uroporphyrinogen III => Coproporphyrinogen III. Reaction R03197.
Step 7: Coproporphyrinogen III => Coproporphyrin III. Coproporphyrinogen III + 3 Oxygen <=> Coproporphyrin III + 3 Hydrogen peroxide (R04178, EC 1.3.3.15). Catalysed by protoporphyrinogen/coproporphyrinogen III oxidase: hemY.
Step 8: Coproporphyrin III => Fe-coproporphyrin III. Fe-coproporphyrin III + 2 H+ <=> Coproporphyrin III + Fe2+ (R11329, EC 4.99.1.9). Catalysed by protoporphyrin/coproporphyrin ferrochelatase: hemH.
Step 9: Fe-coproporphyrin III => Heme. Reaction R11522.

Further reactions:
  Cobalt-sirohydrochlorin => Cobalt-factor III. Cobalt-sirohydrochlorin + S-Adenosyl-L-methionine <=> Cobalt-factor III + S-Adenosyl-L-homocysteine (R05808, EC 2.1.1.151). Catalysed by precorrin-2 C20-methyltransferase / precorrin-3B C17-methyltransferase: cobI.
  Cobalt-precorrin 4 => Cobalt-precorrin 5A. Cobalt-precorrin 4 + S-Adenosyl-L-methionine <=> Cobalt-precorrin 5A + S-Adenosyl-L-homocysteine (R05810, EC 2.1.1.271). Catalysed by precorrin-4/cobalt-precorrin-4 C11-methyltransferase: cobM.
  Cobalt-precorrin 6 => Cobalt-dihydro-precorrin 6. Cobalt-precorrin 6 + NADH + H+ <=> Cobalt-dihydro-precorrin 6 + NAD+ (R05812, EC 1.3.1.106). Catalysed by precorrin-6A/cobalt-precorrin-6A reductase: cobK.
  Cobalt-dihydro-precorrin 6 => Cobalt-precorrin 7. Cobalt-dihydro-precorrin 6 + S-Adenosyl-L-methionine <=> Cobalt-precorrin 7 + S-Adenosyl-L-homocysteine + CO2 (R07774, EC 2.1.1.196). Catalysed by precorrin-6B C5,15-methyltransferase / cobalt-precorrin-6B C5,C15-methyltransferase: cobL.
  Cobalt-precorrin 7 => Cobalt-precorrin 8. Cobalt-precorrin 7 + S-Adenosyl-L-methionine <=> Cobalt-precorrin 8 + S-Adenosyl-L-homocysteine (R07775, EC 2.1.1.289). Catalysed by precorrin-6B C5,15-methyltransferase / cobalt-precorrin-6B C5,C15-methyltransferase: cobL.
  Cobalt-precorrin 8 <=> Cobyrinate (R05814, EC 5.4.99.60). Catalysed by precorrin-8X/cobalt-precorrin-8 methylmutase: cobH.
  Cobyrinate => Cob(II)yrinate a,c diamide. Cobyrinate + 2 L-Glutamine + 2 ATP + 2 H2O <=> Cob(II)yrinate a,c diamide + 2 L-Glutamate + 2 ADP + 2 Orthophosphate (R05815, EC 6.3.5.11). Catalysed by cobyrinic acid a,c-diamide synthase: cobB_2.
  Cob(I)yrinate a,c diamide => Adenosyl cobyrinate a,c diamide. Cob(I)yrinate a,c diamide + ATP <=> Adenosyl cobyrinate a,c diamide + Triphosphate (R05220, EC 2.5.1.17). Catalysed by cob(I)alamin adenosyltransferase: btuR.
  Protoporphyrin => Magnesium protoporphyrin. ATP + Protoporphyrin + Magnesium cation + H2O <=> ADP + Orthophosphate + Magnesium protoporphyrin + 2 H+ (R03877, EC 6.6.1.1). Catalysed by magnesium chelatase subunit D: bchI (MAA44156_02023).
  Fe2+ => Fe3+. Oxygen + 4 Fe2+ + 4 H+ <=> 4 Fe3+ + 2 H2O (R00078, EC 1.16.3.1). Catalysed by bacterioferritin: bfr (MAA44156_01579); multicopper oxidase: copA_1 (MAA44156_03386).
  Heme => Heme O. Heme + H2O + trans,trans-Farnesyl diphosphate <=> Heme O + Diphosphate (R07411, EC 2.5.1.141). Catalysed by heme o synthase: ctaB (MAA44156_01132).
  Heme O => Heme A. Heme O + H2O + 2 Acceptor <=> Heme A + 2 Reduced acceptor (R07412, EC 1.17.99.9). Catalysed by heme a synthase: ctaA (MAA44156_01135).
  Cob(I)alamin => Cobamide coenzyme. ATP + Cob(I)alamin <=> Triphosphate + Cobamide coenzyme (R01492, EC 2.5.1.17). Catalysed by cob(I)alamin adenosyltransferase: btuR.
  Cobinamide => Adenosyl cobinamide. ATP + Cobinamide <=> Triphosphate + Adenosyl cobinamide (R07268, EC 2.5.1.17). Catalysed by cob(I)alamin adenosyltransferase: btuR.

The pathway described above: Porphyrin metabolism - Mycobacterium avium subsp. avium
KEGG pathway mavm00860
Class: Metabolism > Metabolism of cofactors and vitamins

Modules complete in this genome:
  Siroheme biosynthesis, glutamyl-tRNA => siroheme (M00846)
